A KEGG organism pathway
Organism: Polynucleobacter sp. TUM22923 (Prokaryotes > Bacteria > Betaproteobacteria > Polynucleobacter)
The steps and any description are KEGG's general ones. This genome's genes are matched to them by orthology.
Only part of this genome's gene assignments is listed here.

## Genes
* cysE (TUM22923_07510): serine O-acetyltransferase [K00640; EC 2.3.1.30]

This pathway is Exopolysaccharide biosynthesis - Polynucleobacter sp. TUM22923.
KEGG pathway polt00543
Class: Metabolism > Glycan biosynthesis and metabolism

Extracellular polysaccharides or exopolysaccharides (EPS) are diverse macromolecules synthesized by microorganisms and secreted into the surrounding environment. Major parts of biofilms for bacterial communities are formed by exopolysaccharides, such as colonic acid, alginate, Psl polysaccharide, poly-N-acetyl-glucosamine and vibrio polysaccharide. Other examples of EPSs include amylovoran and stewartan in plant-pathogenic bacteria, as well as industrially used xanthan.
